A KEGG organism pathway
Organism: Neisseria meningitidis Z2491 (serogroup A) (Prokaryotes > Bacteria > Betaproteobacteria > Neisseria)
The steps and any description are KEGG's general ones. This genome's genes are matched to them by orthology.

## Reaction sequence 1 (genes listed for only part of it)
(1) Sulfur-carrier protein => Adenylyl-[sulfur-carrier protein]. Reaction R07459. No gene is listed for this step.
(2) Adenylyl-[sulfur-carrier protein] => Thiocarboxy-[sulfur-carrier protein]. Reaction R07461. No gene is listed for this step.
(3) New starting compound: Glycine => Iminoglycine. Glycine + Oxygen <=> Iminoglycine + Hydrogen peroxide (R07463, EC 1.4.3.19). Catalysed by glycine oxidase: NMA0364.
(4) 1-Deoxy-D-xylulose 5-phosphate + Iminoglycine + Thiocarboxy-[sulfur-carrier protein] => 2-[(2R,5Z)-2-Carboxy-4-methylthiazol-5(2H)-ylidene]ethyl phosphate. 1-Deoxy-D-xylulose 5-phosphate + Iminoglycine + Thiocarboxy-[sulfur-carrier protein] <=> 2-[(2R,5Z)-2-Carboxy-4-methylthiazol-5(2H)-ylidene]ethyl phosphate + Sulfur-carrier protein + 2 H2O (R10247, EC 2.8.1.10). Catalysed by thiazole synthase: NMA0361.
(5) 2-[(2R,5Z)-2-Carboxy-4-methylthiazol-5(2H)-ylidene]ethyl phosphate => 2-(2-Carboxy-4-methylthiazol-5-yl)ethyl phosphate. Reaction R09977. No gene is listed for this step.
(6) New starting compound: Aminoimidazole ribotide => 4-Amino-2-methyl-5-(phosphooxymethyl)pyrimidine. Aminoimidazole ribotide + S-Adenosyl-L-methionine <=> 4-Amino-2-methyl-5-(phosphooxymethyl)pyrimidine + 5'-Deoxyadenosine + L-Methionine + Formate + CO (R03472, EC 4.1.99.17). Catalysed by phosphomethylpyrimidine synthase: NMA0397.
(7) 4-Amino-2-methyl-5-(phosphooxymethyl)pyrimidine => 4-Amino-5-hydroxymethyl-2-methylpyrimidine diphosphate. ATP + 4-Amino-2-methyl-5-(phosphooxymethyl)pyrimidine <=> ADP + 4-Amino-5-hydroxymethyl-2-methylpyrimidine diphosphate (R04509, EC 2.7.4.7). Catalysed by hydroxymethylpyrimidine/phosphomethylpyrimidine kinase: NMA1815.
(8) 4-Amino-5-hydroxymethyl-2-methylpyrimidine diphosphate + 2-(2-Carboxy-4-methylthiazol-5-yl)ethyl phosphate => Thiamin monophosphate. 4-Amino-5-hydroxymethyl-2-methylpyrimidine diphosphate + 2-(2-Carboxy-4-methylthiazol-5-yl)ethyl phosphate <=> Thiamin monophosphate + Diphosphate + CO2 (R10712, EC 2.5.1.3). Catalysed by thiamine-phosphate pyrophosphorylase: NMA0363.
(9) Thiamin monophosphate => Thiamin diphosphate. ATP + Thiamin monophosphate <=> ADP + Thiamin diphosphate (R00617, EC 2.7.4.16). Catalysed by thiamine-monophosphate kinase: NMA2103.

## Reaction sequence 2 (genes listed for only part of it)
(1) 5-(2-Hydroxyethyl)-4-methylthiazole => 4-Methyl-5-(2-phosphooxyethyl)thiazole. Reaction R04448. No gene is listed for this step.
(2) New starting compound: 4-Amino-5-hydroxymethyl-2-methylpyrimidine => 4-Amino-2-methyl-5-(phosphooxymethyl)pyrimidine. ATP + 4-Amino-5-hydroxymethyl-2-methylpyrimidine <=> ADP + 4-Amino-2-methyl-5-(phosphooxymethyl)pyrimidine (R03471, EC 2.7.1.49). Catalysed by hydroxymethylpyrimidine/phosphomethylpyrimidine kinase: NMA1815.
(3) 4-Amino-2-methyl-5-(phosphooxymethyl)pyrimidine => 4-Amino-5-hydroxymethyl-2-methylpyrimidine diphosphate. Reaction R04509 (NMA1815), as in step 7 of reaction sequence 1.
(4) 4-Amino-5-hydroxymethyl-2-methylpyrimidine diphosphate + 4-Methyl-5-(2-phosphooxyethyl)thiazole => Thiamin monophosphate. 4-Amino-5-hydroxymethyl-2-methylpyrimidine diphosphate + 4-Methyl-5-(2-phosphooxyethyl)thiazole <=> Diphosphate + Thiamin monophosphate (R03223, EC 2.5.1.3). Catalysed by thiamine-phosphate pyrophosphorylase: NMA0363.

## Further reactions
* Thiamin monophosphate => Thiamine. Thiamin monophosphate + H2O <=> Thiamine + Orthophosphate (R02135, EC 3.1.3.100). Catalysed by ribosome biogenesis GTPase / thiamine phosphate phosphatase: NMA2224.
* Thiamin diphosphate => Thiamin monophosphate. Thiamin diphosphate + H2O <=> Thiamin monophosphate + Orthophosphate (R00615, EC 3.6.1.-). Catalysed by ribosome biogenesis GTPase / thiamine phosphate phosphatase: NMA2224.
* Thiamin diphosphate => Thiamin triphosphate. Thiamin diphosphate + ADP <=> Thiamin triphosphate + AMP (R11319, EC 2.7.4.3). Catalysed by adenylate kinase: NMA1032.
* D-Glyceraldehyde 3-phosphate + Pyruvate => 1-Deoxy-D-xylulose 5-phosphate. Pyruvate + D-Glyceraldehyde 3-phosphate <=> 1-Deoxy-D-xylulose 5-phosphate + CO2 (R05636, EC 2.2.1.7). Catalysed by 1-deoxy-D-xylulose-5-phosphate synthase: NMA0589.
* [Enzyme]-cysteine + L-Cysteine => [Enzyme]-S-sulfanylcysteine. [Enzyme]-cysteine + L-Cysteine <=> [Enzyme]-S-sulfanylcysteine + L-Alanine (R07460, EC 2.8.1.7). Catalysed by cysteine desulfurase: NMA1594.

The pathway described above: Thiamine metabolism - Neisseria meningitidis Z2491 (serogroup A)
KEGG pathway nma00730
Class: Metabolism > Metabolism of cofactors and vitamins
